# Purine metabolism - Pseudomonas sp. MM213
KEGG pathway psmd00230
Organism: Pseudomonas sp. MM213 (Prokaryotes > Bacteria > other Gammaproteobacteria > Pseudomonas)
Projected from a reference pathway through KEGG orthologs, so not all of it need apply to this organism.
Only part of this genome's gene assignments is listed here.
Class: Metabolism > Nucleotide metabolism

De novo purine biosynthesis, PRPP + glutamine => IMP (module M00048, complete in this genome)
Step 1: 5-Phospho-alpha-D-ribose 1-diphosphate + L-Glutamine => 5-Phosphoribosylamine. 5-Phosphoribosylamine + Diphosphate + L-Glutamate <=> L-Glutamine + 5-Phospho-alpha-D-ribose 1-diphosphate + H2O (R01072, EC 2.4.2.14). Catalysed by amidophosphoribosyltransferase: purF (K5R88_00535).
Step 2: 5-Phosphoribosylamine => 5'-Phosphoribosylglycinamide. Reaction R04144.
Step 3: 5'-Phosphoribosylglycinamide => 5'-Phosphoribosyl-N-formylglycinamide. 10-Formyltetrahydrofolate + 5'-Phosphoribosylglycinamide <=> Tetrahydrofolate + 5'-Phosphoribosyl-N-formylglycinamide (R04325, EC 2.1.2.2). Catalysed by phosphoribosylglycinamide formyltransferase 1: purN (K5R88_29550).
Step 4: 5'-Phosphoribosyl-N-formylglycinamide => 2-(Formamido)-N1-(5'-phosphoribosyl)acetamidine. ATP + 5'-Phosphoribosyl-N-formylglycinamide + L-Glutamine + H2O <=> ADP + Orthophosphate + 2-(Formamido)-N1-(5'-phosphoribosyl)acetamidine + L-Glutamate (R04463, EC 6.3.5.3). Catalysed by phosphoribosylformylglycinamidine synthase: purL (K5R88_15280).
Step 5: 2-(Formamido)-N1-(5'-phosphoribosyl)acetamidine => Aminoimidazole ribotide. ATP + 2-(Formamido)-N1-(5'-phosphoribosyl)acetamidine <=> ADP + Orthophosphate + Aminoimidazole ribotide (R04208, EC 6.3.3.1). Catalysed by phosphoribosylformylglycinamidine cyclo-ligase: purM (K5R88_29555).
Step 6: Aminoimidazole ribotide => 5-Carboxyamino-1-(5-phospho-D-ribosyl)imidazole. Reaction R07404.
Step 7: 5-Carboxyamino-1-(5-phospho-D-ribosyl)imidazole <=> 1-(5-Phospho-D-ribosyl)-5-amino-4-imidazolecarboxylate. Reaction R07405.
Step 8: 1-(5-Phospho-D-ribosyl)-5-amino-4-imidazolecarboxylate <=> 1-(5'-Phosphoribosyl)-5-amino-4-(N-succinocarboxamide)-imidazole. ATP + 1-(5-Phospho-D-ribosyl)-5-amino-4-imidazolecarboxylate + L-Aspartate <=> ADP + Orthophosphate + 1-(5'-Phosphoribosyl)-5-amino-4-(N-succinocarboxamide)-imidazole (R04591, EC 6.3.2.6). Catalysed by phosphoribosylaminoimidazole-succinocarboxamide synthase: K5R88_28285.
Step 9: 1-(5'-Phosphoribosyl)-5-amino-4-(N-succinocarboxamide)-imidazole <=> 1-(5'-Phosphoribosyl)-5-amino-4-imidazolecarboxamide. 1-(5'-Phosphoribosyl)-5-amino-4-(N-succinocarboxamide)-imidazole <=> Fumarate + 1-(5'-Phosphoribosyl)-5-amino-4-imidazolecarboxamide (R04559, EC 4.3.2.2). Catalysed by adenylosuccinate lyase: purB (K5R88_10345).
Step 10: 1-(5'-Phosphoribosyl)-5-amino-4-imidazolecarboxamide => 1-(5'-Phosphoribosyl)-5-formamido-4-imidazolecarboxamide. 10-Formyltetrahydrofolate + 1-(5'-Phosphoribosyl)-5-amino-4-imidazolecarboxamide <=> Tetrahydrofolate + 1-(5'-Phosphoribosyl)-5-formamido-4-imidazolecarboxamide (R04560, EC 2.1.2.3). Catalysed by phosphoribosylaminoimidazolecarboxamide formyltransferase / IMP cyclohydrolase: purH (K5R88_24230).
Step 11: 1-(5'-Phosphoribosyl)-5-formamido-4-imidazolecarboxamide <=> IMP. IMP + H2O <=> 1-(5'-Phosphoribosyl)-5-formamido-4-imidazolecarboxamide (R01127, EC 3.5.4.10). Catalysed by phosphoribosylaminoimidazolecarboxamide formyltransferase / IMP cyclohydrolase: purH.

Purine degradation, xanthine => urea (module M00546, complete in this genome)
Step 1: Xanthine => Urate. Reaction R02103 or R02107.
Step 2: Urate => 5-Hydroxyisourate. Reaction R02106 or R09514.
Step 3: 5-Hydroxyisourate => 5-Hydroxy-2-oxo-4-ureido-2,5-dihydro-1H-imidazole-5-carboxylate. 5-Hydroxyisourate + H2O <=> 5-Hydroxy-2-oxo-4-ureido-2,5-dihydro-1H-imidazole-5-carboxylate (R06601, EC 3.5.2.17). Catalysed by 5-hydroxyisourate hydrolase: uraH (K5R88_10645).
Step 4: 5-Hydroxy-2-oxo-4-ureido-2,5-dihydro-1H-imidazole-5-carboxylate => (S)-Allantoin. 5-Hydroxy-2-oxo-4-ureido-2,5-dihydro-1H-imidazole-5-carboxylate <=> (S)-Allantoin + CO2 (R06604, EC 4.1.1.97). Catalysed by 2-oxo-4-hydroxy-4-carboxy-5-ureidoimidazoline decarboxylase: uraD (K5R88_10655).
Step 5: (S)-Allantoin <=> Allantoate. (S)-Allantoin + H2O <=> Allantoate (R02425, EC 3.5.2.5). Catalysed by allantoinase: puuE (K5R88_10650).
Step 6: Allantoate <=> Urea. Allantoate + H2O <=> (S)-Ureidoglycolate + Urea (R02422, EC 3.5.3.4). Catalysed by allantoicase: alc (K5R88_10660).

Adenine ribonucleotide biosynthesis, IMP => ADP,ATP (module M00049, complete in this genome)
Step 1: IMP => N6-(1,2-Dicarboxyethyl)-AMP. Reaction R01135.
Step 2: N6-(1,2-Dicarboxyethyl)-AMP => AMP. N6-(1,2-Dicarboxyethyl)-AMP <=> Fumarate + AMP (R01083, EC 4.3.2.2). Catalysed by adenylosuccinate lyase: purB.
Step 3: AMP <=> ADP. Reaction R00127 or R00333.
Step 4: ADP <=> ATP. ATP + NDP <=> ADP + Nucleoside triphosphate (R00331, EC 2.7.4.6). Catalysed by nucleoside-diphosphate kinase: ndk (K5R88_26285).

Guanine ribonucleotide biosynthesis, IMP => GDP,GTP (module M00050, partly present)
Step 1: IMP => Xanthosine 5'-phosphate. Reaction R01130.
Step 2: Xanthosine 5'-phosphate => GMP. ATP + Xanthosine 5'-phosphate + Ammonia <=> AMP + Diphosphate + GMP (R01230, EC 6.3.5.2). Catalysed by GMP synthase (glutamine-hydrolysing): guaA (K5R88_26380). Alternatively: ATP + Xanthosine 5'-phosphate + L-Glutamine + H2O <=> AMP + Diphosphate + GMP + L-Glutamate (R01231, EC 6.3.5.2). Catalysed by GMP synthase (glutamine-hydrolysing): guaA.
Step 3: GMP <=> GDP. Reaction R00332.
Step 4: GDP <=> GTP. ATP + GDP <=> ADP + GTP (R00330, EC 2.7.4.6). Catalysed by nucleoside-diphosphate kinase: ndk.

Guanine ribonucleotide degradation, GMP => Urate (module M00959, partly present)
Step 1: GMP => Guanosine. GMP + H2O <=> Guanosine + Orthophosphate (R01227, EC 3.1.3.5, 3.1.3.-). Catalysed by 5'/3'-nucleotidase: surE (K5R88_27175); GMP/IMP 5'-nucleotidase: yrfG (K5R88_22395).
Step 2: Guanosine <=> Guanine. Reaction R02147.
Step 3: Guanine => Xanthine. Guanine + H2O <=> Xanthine + Ammonia (R01676, EC 3.5.4.3). Catalysed by guanine deaminase: guaD (K5R88_30315).
Step 4: Xanthine => Urate. Reaction R02103 or R02107.

Further reactions
IMP => Inosine. IMP + H2O <=> Inosine + Orthophosphate (R01126, EC 3.1.3.5, 3.1.3.-). Catalysed by 5'/3'-nucleotidase: surE; GMP/IMP 5'-nucleotidase: yrfG.
AMP => Adenosine. AMP + H2O <=> Adenosine + Orthophosphate (R00183, EC 3.1.3.5). Catalysed by 5'/3'-nucleotidase: surE.
AMP => Adenine. AMP + H2O <=> Adenine + D-Ribose 5-phosphate (R00182, EC 3.2.2.4). Catalysed by AMP nucleosidase: amn (K5R88_17020); pyrimidine/purine-5'-nucleotide nucleosidase: ppnN (K5R88_03280).
dADP <=> dATP. ATP + dADP <=> ADP + dATP (R01137, EC 2.7.4.6). Catalysed by nucleoside-diphosphate kinase: ndk.
dAMP <=> Deoxyadenosine. dAMP + H2O <=> Deoxyadenosine + Orthophosphate (R02088, EC 3.1.3.5). Catalysed by 5'/3'-nucleotidase: surE.
Xanthosine 5'-phosphate => Xanthosine. Xanthosine 5'-phosphate + H2O <=> Xanthosine + Orthophosphate (R02719, EC 3.1.3.5). Catalysed by 5'/3'-nucleotidase: surE.
Urea => HCO3- + Ammonia. Urea + 2 H2O <=> HCO3- + 2 Ammonia (R13420, EC 3.5.1.5). Catalysed by urease subunit alpha: ureC (K5R88_24070); urease subunit gamma: ureA (K5R88_24090).
ATP => AMP. ATP + H2O <=> AMP + Diphosphate (R00087, EC 3.6.1.9). Catalysed by nucleoside triphosphate diphosphatase: mazG (K5R88_13405).
3',5'-Cyclic AMP => AMP. 3',5'-Cyclic AMP + H2O <=> AMP (R00191, EC 3.1.4.53). Catalysed by 3',5'-cyclic-AMP phosphodiesterase: cpdA (K5R88_23650).
dGDP <=> dGTP. ATP + dGDP <=> ADP + dGTP (R01857, EC 2.7.4.6). Catalysed by nucleoside-diphosphate kinase: ndk.
dGTP => dGMP. dGTP + H2O <=> dGMP + Diphosphate (R01855, EC 3.6.1.-). Catalysed by XTP/dITP diphosphohydrolase: rdgB (K5R88_18945).
dGMP <=> Deoxyguanosine. dGMP + H2O <=> Deoxyguanosine + Orthophosphate (R01968, EC 3.1.3.5). Catalysed by 5'/3'-nucleotidase: surE.
N6-Succino-2-amino-2'-deoxyadenylate => dZMP. N6-Succino-2-amino-2'-deoxyadenylate <=> dZMP + Fumarate (R12851, EC 4.3.2.2). Catalysed by adenylosuccinate lyase: purB.
dZDP => dZTP. dZDP + ATP <=> dZTP + ADP (R12853, EC 2.7.4.6). Catalysed by nucleoside-diphosphate kinase: ndk.
GTP => GMP. GTP + H2O <=> GMP + Diphosphate (R00426, EC 3.6.1.9). Catalysed by nucleoside triphosphate diphosphatase: mazG.
GTP => Guanosine 3'-diphosphate 5'-triphosphate. ATP + GTP <=> AMP + Guanosine 3'-diphosphate 5'-triphosphate (R00429, EC 2.7.6.5). Catalysed by GTP pyrophosphokinase: relA (K5R88_13410); GTP diphosphokinase / guanosine-3',5'-bis(diphosphate) 3'-diphosphatase: spoT (K5R88_20275).
Guanosine 3'-diphosphate 5'-triphosphate <=> Guanosine 3',5'-bis(diphosphate). Guanosine 3'-diphosphate 5'-triphosphate + H2O <=> Guanosine 3',5'-bis(diphosphate) + Orthophosphate (R03409, EC 3.6.1.11, 3.6.1.40). Catalysed by exopolyphosphatase / guanosine-5'-triphosphate,3'-diphosphate pyrophosphatase: ppx (K5R88_19585).
Guanosine 3',5'-bis(diphosphate) <=> GDP. Guanosine 3',5'-bis(diphosphate) + H2O <=> GDP + Diphosphate (R00336, EC 3.1.7.2). Catalysed by GTP diphosphokinase / guanosine-3',5'-bis(diphosphate) 3'-diphosphatase: spoT.
IDP <=> ITP. ATP + IDP <=> ADP + ITP (R00722, EC 2.7.4.6). Catalysed by nucleoside-diphosphate kinase: ndk.
ITP => IMP. ITP + H2O <=> IMP + Diphosphate (R00720, EC 3.6.1.66). Catalysed by XTP/dITP diphosphohydrolase: rdgB; nucleoside triphosphate diphosphatase: mazG.
ADP-ribose => D-Ribose 5-phosphate. ADP-ribose + H2O <=> AMP + D-Ribose 5-phosphate (R01054, EC 3.6.1.-). Catalysed by ADP compounds hydrolase: nudE (K5R88_22400).
alpha-D-Ribose 1-phosphate <=> D-Ribose 5-phosphate (R01057, EC 5.4.2.2). Catalysed by phosphoglucomutase: pgm (K5R88_05725).
XTP => Xanthosine 5'-phosphate. XTP + H2O <=> Xanthosine 5'-phosphate + Diphosphate (R02720, EC 3.6.1.66). Catalysed by XTP/dITP diphosphohydrolase: rdgB.
dIDP <=> dITP. ATP + dIDP <=> ADP + dITP (R03530, EC 2.7.4.6). Catalysed by nucleoside-diphosphate kinase: ndk.
dITP => 2'-Deoxyinosine 5'-phosphate. dITP + H2O <=> 2'-Deoxyinosine 5'-phosphate + Diphosphate (R03531, EC 3.6.1.66). Catalysed by XTP/dITP diphosphohydrolase: rdgB.
3'-AMP => Adenosine. 3'-AMP + H2O <=> Adenosine + Orthophosphate (R01562, EC 3.1.3.6). Catalysed by 5'/3'-nucleotidase: surE.
Guanosine 3'-phosphate => Guanosine. Guanosine 3'-phosphate + H2O <=> Guanosine + Orthophosphate (R02148, EC 3.1.3.6). Catalysed by 5'/3'-nucleotidase: surE.
Sulfate => Adenylyl sulfate. ATP + Sulfate <=> Diphosphate + Adenylyl sulfate (R00529, EC 2.7.7.4). Catalysed by bifunctional enzyme CysN/CysC: cysN (K5R88_25500); sulfate adenylyltransferase subunit 2: cysD (K5R88_25495).
Adenylyl sulfate => 3'-Phosphoadenylyl sulfate. ATP + Adenylyl sulfate <=> ADP + 3'-Phosphoadenylyl sulfate (R00509, EC 2.7.1.25). Catalysed by bifunctional enzyme CysN/CysC: cysN.

Modules complete in this genome
De novo purine biosynthesis, PRPP + glutamine => IMP (M00048)
Adenine ribonucleotide biosynthesis, IMP => ADP,ATP (M00049)
Purine degradation, xanthine => urea (M00546)
